Biosynthesis of cofactors - Bradyrhizobium amphicarpaeae (part 1 of 2)
KEGG pathway brq01240
Organism: Bradyrhizobium amphicarpaeae (Prokaryotes > Bacteria > Alphaproteobacteria > Bradyrhizobium)
Genes are placed on KEGG's reference pathway by orthology. The organism may not use every step.
Class: Pathway map

[Cobalamin biosynthesis, aerobic, uroporphyrinogen III => precorrin 2 => cobyrinate a,c-diamide (module M00925, complete in this genome)]
1. Uroporphyrinogen III => Precorrin 2. 2 S-Adenosyl-L-methionine + Uroporphyrinogen III <=> 2 S-Adenosyl-L-homocysteine + Precorrin 2 (R03194, EC 2.1.1.107). Catalysed by uroporphyrin-III C-methyltransferase / precorrin-2 dehydrogenase / sirohydrochlorin ferrochelatase: cysG (CIT40_27710); uroporphyrin-III C-methyltransferase: cobA (CIT40_10850).
2. Precorrin 2 => Precorrin 3A. S-Adenosyl-L-methionine + Precorrin 2 <=> S-Adenosyl-L-homocysteine + Precorrin 3A + H+ (R03948, EC 2.1.1.130). Catalysed by precorrin-2/cobalt-factor-2 C20-methyltransferase: CIT40_10815.
3. Precorrin 3A => Precorrin 3B. Precorrin 3A + Oxygen + NADH + H+ <=> Precorrin 3B + NAD+ + H2O (R05217, EC 1.14.13.83). Catalysed by precorrin-3B synthase: cobG (CIT40_10805).
4. Precorrin 3B => Precorrin 4. S-Adenosyl-L-methionine + Precorrin 3B <=> S-Adenosyl-L-homocysteine + Precorrin 4 (R05180, EC 2.1.1.131). Catalysed by precorrin-3B C17-methyltransferase / cobalt-factor III methyltransferase: cobJ (CIT40_10820).
5. Precorrin 4 => Precorrin 5. S-Adenosyl-L-methionine + Precorrin 4 <=> S-Adenosyl-L-homocysteine + Precorrin 5 (R05181, EC 2.1.1.133). Catalysed by precorrin-4/cobalt-precorrin-4 C11-methyltransferase: cobM (CIT40_10840).
6. Precorrin 5 => Precorrin 6X. Precorrin 6X + Acetate + S-Adenosyl-L-homocysteine <=> Precorrin 5 + S-Adenosyl-L-methionine + H2O (R05219, EC 2.1.1.152). Catalysed by precorrin-6A synthase: cobF (CIT40_10860).
7. Precorrin 6X => Precorrin 6Y. Precorrin 6Y + NADP+ <=> Precorrin 6X + NADPH + H+ (R05150, EC 1.3.1.54). Catalysed by precorrin-6A/cobalt-precorrin-6A reductase: CIT40_10825.
8. Precorrin 6Y => Precorrin 8X. 2 S-Adenosyl-L-methionine + Precorrin 6Y <=> 2 S-Adenosyl-L-homocysteine + Precorrin 8X + CO2 (R05149, EC 2.1.1.132). Catalysed by precorrin-6B C5,15-methyltransferase / cobalt-precorrin-6B C5,C15-methyltransferase: cbiE (CIT40_10830).
9. Precorrin 8X <=> Hydrogenobyrinate (R05177, EC 5.4.99.61). Catalysed by precorrin-8X/cobalt-precorrin-8 methylmutase: CIT40_10810.
10. Hydrogenobyrinate => Hydrogenobyrinate a,c diamide. Hydrogenobyrinate + 2 L-Glutamine + 2 ATP + 2 H2O <=> Hydrogenobyrinate a,c diamide + 2 Orthophosphate + 2 L-Glutamate + 2 ADP (R05224, EC 6.3.5.9). Catalysed by cobyrinic acid a,c-diamide synthase: CIT40_10845.
11. Hydrogenobyrinate a,c diamide => Cob(II)yrinate a,c diamide. Hydrogenobyrinate a,c diamide + Cobalt ion + ATP + H2O <=> Cob(II)yrinate a,c diamide + Orthophosphate + ADP + H+ (R05227, EC 6.6.1.2). Catalysed by cobaltochelatase CobN: cobN (CIT40_10800); cobaltochelatase CobS: cobS (CIT40_01505); cobaltochelatase CobT: cobT (CIT40_01520).

[Cobalamin biosynthesis, cobyrinate a,c-diamide => cobalamin (module M00122, complete in this genome)]
1. Cob(II)yrinate a,c diamide => Adenosyl cobyrinate a,c diamide. 2 ATP + 2 Cob(II)yrinate a,c diamide + [Reduced NADPH---hemoprotein reductase] <=> 2 Triphosphate + 2 Adenosyl cobyrinate a,c diamide + [Oxidized NADPH---hemoprotein reductase] (R12184, EC 2.5.1.17). Catalysed by cob(I)alamin adenosyltransferase: CIT40_02720; cob(I)alamin adenosyltransferase: cobO (CIT40_10785).
2. Adenosyl cobyrinate a,c diamide => Adenosyl cobyrinate hexaamide. Adenosyl cobyrinate a,c diamide + 4 L-Glutamine + 4 ATP + 4 H2O <=> Adenosyl cobyrinate hexaamide + 4 L-Glutamate + 4 Orthophosphate + 4 ADP (R05225, EC 6.3.5.10). Catalysed by adenosylcobyric acid synthase: CIT40_10775.
3. Adenosyl cobyrinate hexaamide => Adenosyl cobinamide. ATP + Adenosyl cobyrinate hexaamide + (R)-1-Aminopropan-2-ol <=> ADP + Orthophosphate + Adenosyl cobinamide (R07302, EC 6.3.1.10). Catalysed by cobalamin biosynthesis protein CobC: cobD (CIT40_10770); adenosylcobinamide-phosphate synthase: cbiB (CIT40_10765).
4. Adenosyl cobinamide => Adenosyl cobinamide phosphate. Adenosyl cobinamide + ATP <=> Adenosyl cobinamide phosphate + ADP (R05221, EC 2.7.1.156). Catalysed by adenosylcobinamide kinase / adenosylcobinamide-phosphate guanylyltransferase: cobU (CIT40_10760). Alternatively: Adenosyl cobinamide + GTP <=> Adenosyl cobinamide phosphate + GDP (R06558, EC 2.7.1.156). Catalysed by adenosylcobinamide kinase / adenosylcobinamide-phosphate guanylyltransferase: cobU.
- Alternative to steps 3-4: Adenosyl cobyrinate hexaamide => Adenosyl cobinamide phosphate. Adenosyl cobyrinate hexaamide + D-1-Aminopropan-2-ol O-phosphate + ATP <=> Adenosyl cobinamide phosphate + ADP + Orthophosphate (R06529, EC 6.3.1.10). Catalysed by cobalamin biosynthesis protein CobC: cobD; adenosylcobinamide-phosphate synthase: cbiB.
5. Adenosyl cobinamide phosphate => Adenosine-GDP-cobinamide. Adenosyl cobinamide phosphate + GTP <=> Adenosine-GDP-cobinamide + Diphosphate (R05222, EC 2.7.7.62). Catalysed by adenosylcobinamide kinase / adenosylcobinamide-phosphate guanylyltransferase: cobU.
6. New starting compound: Dimethylbenzimidazole => N1-(5-Phospho-alpha-D-ribosyl)-5,6-dimethylbenzimidazole. Nicotinate D-ribonucleotide + Dimethylbenzimidazole <=> Nicotinate + N1-(5-Phospho-alpha-D-ribosyl)-5,6-dimethylbenzimidazole + H+ (R04148, EC 2.4.2.21). Catalysed by nicotinate-nucleotide--dimethylbenzimidazole phosphoribosyltransferase: cobT (CIT40_10865).
7. N1-(5-Phospho-alpha-D-ribosyl)-5,6-dimethylbenzimidazole => alpha-Ribazole. N1-(5-Phospho-alpha-D-ribosyl)-5,6-dimethylbenzimidazole + H2O <=> alpha-Ribazole + Orthophosphate (R04594, EC 3.1.3.73). Catalysed by alpha-ribazole phosphatase: CIT40_10870, CIT40_19235.
8. Adenosine-GDP-cobinamide + alpha-Ribazole => Cobamide coenzyme. Cobamide coenzyme + GMP <=> Adenosine-GDP-cobinamide + alpha-Ribazole (R05223, EC 2.7.8.26). Catalysed by adenosylcobinamide-GDP ribazoletransferase: cobS (CIT40_10755).

[NAD biosynthesis, aspartate => quinolinate => NAD (module M00115, complete in this genome)]
1. L-Aspartate => Iminoaspartate. L-Aspartate + Oxygen <=> Iminoaspartate + Hydrogen peroxide (R00481, EC 1.4.3.16). Catalysed by L-aspartate oxidase: CIT40_07200. Alternatively: L-Aspartate + NAD+ <=> Iminoaspartate + NADH + H+ (R07410, EC 1.4.1.21). Catalysed by aspartate dehydrogenase: CIT40_24670. Alternatively: L-Aspartate + NADP+ <=> Iminoaspartate + NADPH + H+ (R07407, EC 1.4.1.21). Catalysed by aspartate dehydrogenase: CIT40_24670.
2. Iminoaspartate => Quinolinate. Quinolinate + 2 H2O + Orthophosphate <=> Iminoaspartate + Glycerone phosphate (R04292, EC 2.5.1.72). Catalysed by quinolinate synthase: nadA (CIT40_07205).
3. Quinolinate => Nicotinate D-ribonucleotide. Nicotinate D-ribonucleotide + Diphosphate + CO2 <=> Quinolinate + 5-Phospho-alpha-D-ribose 1-diphosphate (R03348, EC 2.4.2.19). Catalysed by nicotinate-nucleotide pyrophosphorylase (carboxylating): nadC (CIT40_07195).
4. Nicotinate D-ribonucleotide => Deamino-NAD+. ATP + Nicotinate D-ribonucleotide <=> Diphosphate + Deamino-NAD+ (R03005, EC 2.7.7.18). Catalysed by nicotinate-nucleotide adenylyltransferase: CIT40_00265.
5. Deamino-NAD+ => NAD+. ATP + Deamino-NAD+ + Ammonia <=> AMP + Diphosphate + NAD+ (R00189, EC 6.3.1.5). Catalysed by NAD+ synthase: CIT40_11735. Alternatively: ATP + Deamino-NAD+ + L-Glutamine + H2O <=> AMP + Diphosphate + NAD+ + L-Glutamate (R00257, EC 6.3.5.1). Catalysed by NAD+ synthase (glutamine-hydrolysing): CIT40_15490.

[Tetrahydrofolate biosynthesis, GTP => THF (module M00126, complete in this genome)]
1. GTP => Formamidopyrimidine nucleoside triphosphate. GTP + H2O <=> Formamidopyrimidine nucleoside triphosphate (R00428, EC 3.5.4.16). Catalysed by GTP cyclohydrolase IA: folE (CIT40_19585).
2. Formamidopyrimidine nucleoside triphosphate => 2,5-Diaminopyrimidine nucleoside triphosphate. Formamidopyrimidine nucleoside triphosphate + H2O <=> 2,5-Diaminopyrimidine nucleoside triphosphate + Formate (R05046, EC 3.5.4.16). Catalysed by GTP cyclohydrolase IA: folE.
3. 2,5-Diaminopyrimidine nucleoside triphosphate <=> 2,5-Diamino-6-(5'-triphosphoryl-3',4'-trihydroxy-2'-oxopentyl)-amino-4-oxopyrimidine (R05048, EC 3.5.4.16). Catalysed by GTP cyclohydrolase IA: folE.
4. 2,5-Diamino-6-(5'-triphosphoryl-3',4'-trihydroxy-2'-oxopentyl)-amino-4-oxopyrimidine => 7,8-Dihydroneopterin 3'-triphosphate. 7,8-Dihydroneopterin 3'-triphosphate + H2O <=> 2,5-Diamino-6-(5'-triphosphoryl-3',4'-trihydroxy-2'-oxopentyl)-amino-4-oxopyrimidine (R04639, EC 3.5.4.16). Catalysed by GTP cyclohydrolase IA: folE.
5. 7,8-Dihydroneopterin 3'-triphosphate => Dihydroneopterin phosphate. Reaction R04638. No gene is listed for this step.
6. Dihydroneopterin phosphate => 7,8-Dihydroneopterin. Reaction R04621. No gene is listed for this step.
- Alternative to steps 5-6: 7,8-Dihydroneopterin 3'-triphosphate => 7,8-Dihydroneopterin. 7,8-Dihydroneopterin 3'-triphosphate + 3 H2O <=> 7,8-Dihydroneopterin + 3 Orthophosphate (R04620, EC 3.1.3.1). Catalysed by alkaline phosphatase D: CIT40_07625, CIT40_32795.
7. 7,8-Dihydroneopterin => 6-(Hydroxymethyl)-7,8-dihydropterin. 7,8-Dihydroneopterin <=> Glycolaldehyde + 6-(Hydroxymethyl)-7,8-dihydropterin (R03504, EC 4.1.2.25). Catalysed by 7,8-dihydroneopterin aldolase/epimerase/oxygenase: folB (CIT40_09790).
8. 6-(Hydroxymethyl)-7,8-dihydropterin => 6-Hydroxymethyl-7,8-dihydropterin diphosphate. ATP + 6-(Hydroxymethyl)-7,8-dihydropterin <=> AMP + 6-Hydroxymethyl-7,8-dihydropterin diphosphate (R03503, EC 2.7.6.3). Catalysed by 2-amino-4-hydroxy-6-hydroxymethyldihydropteridine diphosphokinase: folK (CIT40_09785).
9. From the product of step 7: 6-(Hydroxymethyl)-7,8-dihydropterin => Dihydropteroate. 6-(Hydroxymethyl)-7,8-dihydropterin + 4-Aminobenzoate <=> Dihydropteroate + H2O (R03066, EC 2.5.1.15). Catalysed by dihydropteroate synthase: folP (CIT40_09795).
10. From the product of step 8: 6-Hydroxymethyl-7,8-dihydropterin diphosphate => Dihydropteroate. 6-Hydroxymethyl-7,8-dihydropterin diphosphate + 4-Aminobenzoate <=> Diphosphate + Dihydropteroate (R03067, EC 2.5.1.15). Catalysed by dihydropteroate synthase: folP.
11. Dihydropteroate => Dihydrofolate. ATP + Dihydropteroate + L-Glutamate <=> ADP + Orthophosphate + Dihydrofolate (R02237, EC 6.3.2.12, 6.3.2.17). Catalysed by dihydrofolate synthase / folylpolyglutamate synthase: CIT40_31685.
12. Dihydrofolate <=> Tetrahydrofolate. Tetrahydrofolate + NAD+ <=> Dihydrofolate + NADH + H+ (R00936, EC 1.5.1.3). Catalysed by dihydrofolate reductase: CIT40_24395. Alternatively: Tetrahydrofolate + NADP+ <=> Dihydrofolate + NADPH + H+ (R00939, EC 1.5.1.3). Catalysed by dihydrofolate reductase: CIT40_24395.

[Pyrimidine ribonucleotide biosynthesis, UMP => UDP/UTP,CDP/CTP (module M00052, complete in this genome)]
1. UMP <=> UDP. ATP + UMP <=> ADP + UDP (R00158, EC 2.7.4.22). Catalysed by uridylate kinase: pyrH (CIT40_16700).
2. UDP <=> UTP. ATP + UDP <=> ADP + UTP (R00156, EC 2.7.4.6). Catalysed by nucleoside-diphosphate kinase: ndk (CIT40_13300).
3. UTP => CTP. ATP + UTP + Ammonia <=> ADP + Orthophosphate + CTP (R00571, EC 6.3.4.2). Catalysed by CTP synthase: CIT40_16480. Alternatively: ATP + UTP + L-Glutamine + H2O <=> ADP + Orthophosphate + CTP + L-Glutamate (R00573, EC 6.3.4.2). Catalysed by CTP synthase: CIT40_16480.
4. CTP <=> CDP. ATP + CDP <=> ADP + CTP (R00570, EC 2.7.4.6). Catalysed by nucleoside-diphosphate kinase: ndk.

[Coenzyme A biosynthesis, pantothenate => CoA (module M00120, complete in this genome)]
1. Pantothenate => D-4'-Phosphopantothenate. ATP + Pantothenate <=> ADP + D-4'-Phosphopantothenate (R03018, EC 2.7.1.33). Catalysed by type I pantothenate kinase: coaA (CIT40_32165).
2. D-4'-Phosphopantothenate => (R)-4'-Phosphopantothenoyl-L-cysteine. CTP + D-4'-Phosphopantothenate + L-Cysteine <=> CMP + Diphosphate + (R)-4'-Phosphopantothenoyl-L-cysteine (R04231, EC 6.3.2.5). Catalysed by phosphopantothenoylcysteine decarboxylase / phosphopantothenate---cysteine ligase: coaBC (CIT40_31630).
3. (R)-4'-Phosphopantothenoyl-L-cysteine => Pantetheine 4'-phosphate. (R)-4'-Phosphopantothenoyl-L-cysteine <=> Pantetheine 4'-phosphate + CO2 (R03269, EC 4.1.1.36). Catalysed by phosphopantothenoylcysteine decarboxylase / phosphopantothenate---cysteine ligase: coaBC.
4. Pantetheine 4'-phosphate => Dephospho-CoA. ATP + Pantetheine 4'-phosphate <=> Diphosphate + Dephospho-CoA (R03035, EC 2.7.7.3). Catalysed by pantetheine-phosphate adenylyltransferase: coaD (CIT40_16015).
5. Dephospho-CoA => CoA. ATP + Dephospho-CoA <=> ADP + CoA (R00130, EC 2.7.1.24). Catalysed by dephospho-CoA kinase: coaE (CIT40_32245).

[Molybdenum cofactor biosynthesis, GTP => molybdenum cofactor (module M00880, complete in this genome)]
1. GTP => (8S)-3',8-Cyclo-7,8-dihydroguanosine 5'-triphosphate. GTP + S-Adenosyl-L-methionine + Reduced acceptor <=> (8S)-3',8-Cyclo-7,8-dihydroguanosine 5'-triphosphate + 5'-Deoxyadenosine + L-Methionine + Acceptor (R09394, EC 4.1.99.22). Catalysed by GTP 3',8-cyclase: moaA (CIT40_11610).
2. (8S)-3',8-Cyclo-7,8-dihydroguanosine 5'-triphosphate => Precursor Z. (8S)-3',8-Cyclo-7,8-dihydroguanosine 5'-triphosphate + H2O <=> Precursor Z + Diphosphate (R11372, EC 4.6.1.17). Catalysed by cyclic pyranopterin monophosphate synthase: moaC (CIT40_16510).
3. Precursor Z => Molybdopterin. Precursor Z + 2 Thiocarboxy-[sulfur-carrier protein] <=> Molybdopterin + 2 Sulfur-carrier protein (R09395, EC 2.8.1.12). Catalysed by molybdopterin synthase catalytic subunit: CIT40_04100.
4. Molybdopterin => Adenylated molybdopterin. ATP + Molybdopterin <=> Diphosphate + Adenylated molybdopterin (R09726, EC 2.7.7.75). Catalysed by molybdopterin adenylyltransferase: moaB (CIT40_07040).
5. Adenylated molybdopterin => Molybdoenzyme molybdenum cofactor. Adenylated molybdopterin + Molybdate <=> Molybdoenzyme molybdenum cofactor + AMP + H2O (R09735, EC 2.10.1.1). Catalysed by molybdopterin molybdotransferase: CIT40_05795, CIT40_05800, glp (CIT40_05820), glp (CIT40_16550).

[Adenine ribonucleotide biosynthesis, IMP => ADP,ATP (module M00049, complete in this genome)]
1. IMP => N6-(1,2-Dicarboxyethyl)-AMP. GTP + IMP + L-Aspartate <=> GDP + Orthophosphate + N6-(1,2-Dicarboxyethyl)-AMP (R01135, EC 6.3.4.4). Catalysed by adenylosuccinate synthase: CIT40_26535.
2. N6-(1,2-Dicarboxyethyl)-AMP => AMP. N6-(1,2-Dicarboxyethyl)-AMP <=> Fumarate + AMP (R01083, EC 4.3.2.2). Catalysed by adenylosuccinate lyase: purB (CIT40_20485).
3. AMP => ADP. ATP + AMP <=> 2 ADP (R00127, EC 2.7.4.3). Catalysed by adenylate kinase: CIT40_16855, CIT40_18885.
4. ADP => ATP. ATP + NDP <=> ADP + Nucleoside triphosphate (R00331, EC 2.7.4.6). Catalysed by nucleoside-diphosphate kinase: ndk.

[Lipoic acid biosynthesis, plants and bacteria, octanoyl-ACP => dihydrolipoyl-E2/H (module M00881, complete in this genome)]
1. Octanoyl-[acp] => [Lipoyl-carrier protein E2]-N6-octanoyl-L-lysine. Octanoyl-[acp] + Lipoyl-carrier protein E2 <=> [Lipoyl-carrier protein E2]-N6-octanoyl-L-lysine + Acyl-carrier protein (R12427, EC 2.3.1.181). Catalysed by lipoyl(octanoyl) transferase: lipB (CIT40_18335).
2. [Lipoyl-carrier protein E2]-N6-octanoyl-L-lysine => Enzyme N6-(dihydrolipoyl)lysine. [Lipoyl-carrier protein E2]-N6-octanoyl-L-lysine + [Fe-S] cluster scaffold protein carrying a [4Fe-4S]2+ cluster + 2 S-Adenosyl-L-methionine + 2 Reduced [2Fe-2S] ferredoxin + 8 H+ <=> Enzyme N6-(dihydrolipoyl)lysine + [Fe-S] cluster scaffold protein + 2 Hydrogen sulfide + 4 Fe2+ + 2 L-Methionine + 2 5'-Deoxyadenosine + 2 Oxidized [2Fe-2S] ferredoxin (R12423, EC 2.8.1.8). Catalysed by lipoyl synthase: lipA (CIT40_15055).
3. From the substrate of step 1: Octanoyl-[acp] => [Glycine cleavage system H]-N6-octanoyl-L-lysine. Octanoyl-[acp] + Glycine cleavage system H <=> [Glycine cleavage system H]-N6-octanoyl-L-lysine + Acyl-carrier protein (R12428, EC 2.3.1.181). Catalysed by lipoyl(octanoyl) transferase: lipB.
4. [Glycine cleavage system H]-N6-octanoyl-L-lysine => Dihydrolipoylprotein. [Glycine cleavage system H]-N6-octanoyl-L-lysine + [Fe-S] cluster scaffold protein carrying a [4Fe-4S]2+ cluster + 2 S-Adenosyl-L-methionine + 2 Reduced [2Fe-2S] ferredoxin + 8 H+ <=> Dihydrolipoylprotein + [Fe-S] cluster scaffold protein + 2 Hydrogen sulfide + 4 Fe2+ + 2 L-Methionine + 2 5'-Deoxyadenosine + 2 Oxidized [2Fe-2S] ferredoxin (R12424, EC 2.8.1.8). Catalysed by lipoyl synthase: lipA.

[Glutathione biosynthesis, glutamate => glutathione (module M00118, complete in this genome)]
1. L-Glutamate => gamma-L-Glutamyl-L-cysteine. ATP + L-Glutamate + L-Cysteine <=> ADP + Orthophosphate + gamma-L-Glutamyl-L-cysteine (R00894, EC 6.3.2.2). Catalysed by glutamate---cysteine ligase: CIT40_02210.
2. gamma-L-Glutamyl-L-cysteine => Glutathione. ATP + gamma-L-Glutamyl-L-cysteine + Glycine <=> ADP + Orthophosphate + Glutathione (R00497, EC 6.3.2.3). Catalysed by glutathione synthase: gshB (CIT40_32105).

[Cobalamin biosynthesis, anaerobic, uroporphyrinogen III => sirohydrochlorin => cobyrinate a,c-diamide (module M00924, partly present)]
1. Uroporphyrinogen III => Precorrin 2. Reaction R03194 (cysG, cobA), as in step 1 of module M00925.
2. Precorrin 2 => Sirohydrochlorin. Precorrin 2 + NAD+ <=> Sirohydrochlorin + NADH + H+ (R03947, EC 1.3.1.76). Catalysed by uroporphyrin-III C-methyltransferase / precorrin-2 dehydrogenase / sirohydrochlorin ferrochelatase: cysG.
3. Sirohydrochlorin => Cobalt-sirohydrochlorin. Reaction R05807. No gene is listed for this step.
4. Cobalt-sirohydrochlorin => Cobalt-factor III. Cobalt-sirohydrochlorin + S-Adenosyl-L-methionine <=> Cobalt-factor III + S-Adenosyl-L-homocysteine (R05808, EC 2.1.1.151). Catalysed by precorrin-2/cobalt-factor-2 C20-methyltransferase: CIT40_10815.
5. Cobalt-factor III => Cobalt-precorrin 4. S-Adenosyl-L-methionine + Cobalt-factor III + Reduced acceptor <=> S-Adenosyl-L-homocysteine + Cobalt-precorrin 4 + Acceptor (R11580, EC 2.1.1.272). Catalysed by precorrin-3B C17-methyltransferase / cobalt-factor III methyltransferase: cobJ.
6. Cobalt-precorrin 4 => Cobalt-precorrin 5A. Cobalt-precorrin 4 + S-Adenosyl-L-methionine <=> Cobalt-precorrin 5A + S-Adenosyl-L-homocysteine (R05810, EC 2.1.1.271). Catalysed by precorrin-4/cobalt-precorrin-4 C11-methyltransferase: cobM.
7. Cobalt-precorrin 5A => Cobalt-precorrin 5B. Cobalt-precorrin 5A + H2O <=> Cobalt-precorrin 5B + Acetaldehyde (R07772, EC 3.7.1.12). Catalysed by cobalt-precorrin 5A hydrolase: CIT40_10835.
8. Cobalt-precorrin 5B => Cobalt-precorrin 6. Reaction R07773. No gene is listed for this step.
9. Cobalt-precorrin 6 => Cobalt-dihydro-precorrin 6. Cobalt-precorrin 6 + NADH + H+ <=> Cobalt-dihydro-precorrin 6 + NAD+ (R05812, EC 1.3.1.106). Catalysed by precorrin-6A/cobalt-precorrin-6A reductase: CIT40_10825.
10. Cobalt-dihydro-precorrin 6 => Cobalt-precorrin 7. Cobalt-dihydro-precorrin 6 + S-Adenosyl-L-methionine <=> Cobalt-precorrin 7 + S-Adenosyl-L-homocysteine + CO2 (R07774, EC 2.1.1.196). Catalysed by precorrin-6B C5,15-methyltransferase / cobalt-precorrin-6B C5,C15-methyltransferase: cbiE.
11. Cobalt-precorrin 7 => Cobalt-precorrin 8. Cobalt-precorrin 7 + S-Adenosyl-L-methionine <=> Cobalt-precorrin 8 + S-Adenosyl-L-homocysteine (R07775, EC 2.1.1.289). Catalysed by precorrin-6B C5,15-methyltransferase / cobalt-precorrin-6B C5,C15-methyltransferase: cbiE.
12. Cobalt-precorrin 8 <=> Cobyrinate (R05814, EC 5.4.99.60). Catalysed by precorrin-8X/cobalt-precorrin-8 methylmutase: CIT40_10810.
13. Cobyrinate => Cob(II)yrinate a,c diamide. Cobyrinate + 2 L-Glutamine + 2 ATP + 2 H2O <=> Cob(II)yrinate a,c diamide + 2 L-Glutamate + 2 ADP + 2 Orthophosphate (R05815, EC 6.3.5.11). Catalysed by cobyrinic acid a,c-diamide synthase: CIT40_10845.

[Heme biosynthesis, plants and bacteria, glutamate => heme (module M00121, partly present)]
1. L-Glutamate => L-Glutamyl-tRNA(Glu). tRNA(Glu) + L-Glutamate + ATP <=> L-Glutamyl-tRNA(Glu) + Diphosphate + AMP (R05578, EC 6.1.1.17). Catalysed by glutamyl-tRNA synthetase: gltX (CIT40_16585).
2. L-Glutamyl-tRNA(Glu) => (S)-4-Amino-5-oxopentanoate. Reaction R04109. No gene is listed for this step.
3. (S)-4-Amino-5-oxopentanoate => 5-Aminolevulinate. 5-Aminolevulinate <=> (S)-4-Amino-5-oxopentanoate (R02272, EC 5.4.3.8). Catalysed by glutamate-1-semialdehyde 2,1-aminomutase: CIT40_25035.
4. 5-Aminolevulinate => Porphobilinogen. 2 5-Aminolevulinate <=> Porphobilinogen + 2 H2O (R00036, EC 4.2.1.24). Catalysed by porphobilinogen synthase: hemB (CIT40_17475).
5. Porphobilinogen => Hydroxymethylbilane. 4 Porphobilinogen + H2O <=> Hydroxymethylbilane + 4 Ammonia (R00084, EC 2.5.1.61). Catalysed by hydroxymethylbilane synthase: hemC (CIT40_06485), hemC (CIT40_24010).
6. Hydroxymethylbilane => Uroporphyrinogen III. Hydroxymethylbilane <=> Uroporphyrinogen III + H2O (R03165, EC 4.2.1.75). Catalysed by uroporphyrinogen-III synthase: CIT40_21760, CIT40_32625.
7. Uroporphyrinogen III => Coproporphyrinogen III. Uroporphyrinogen III <=> Coproporphyrinogen III + 4 CO2 (R03197, EC 4.1.1.37). Catalysed by uroporphyrinogen decarboxylase: hemE (CIT40_06495), hemE (CIT40_23995).
8. Coproporphyrinogen III => Protoporphyrinogen IX. Coproporphyrinogen III + Oxygen <=> Protoporphyrinogen IX + 2 CO2 + 2 H2O (R03220, EC 1.3.3.3). Catalysed by coproporphyrinogen III oxidase: hemF (CIT40_06875), hemF (CIT40_23970). Alternatively: Coproporphyrinogen III + 2 S-Adenosyl-L-methionine <=> Protoporphyrinogen IX + 2 CO2 + 2 L-Methionine + 2 5'-Deoxyadenosine (R06895, EC 1.3.98.3). Catalysed by oxygen-independent coproporphyrinogen III oxidase: hemN (CIT40_26715).
9. Protoporphyrinogen IX => Protoporphyrin. Protoporphyrinogen IX + 3 Acceptor <=> Protoporphyrin + 3 Reduced acceptor (R12605, EC 1.3.99.-). Catalysed by protoporphyrinogen IX oxidase: hemJ (CIT40_32265).
10. Protoporphyrin => Heme. Protoporphyrin + Fe2+ <=> Heme + 2 H+ (R00310, EC 4.98.1.1). Catalysed by protoporphyrin/coproporphyrin ferrochelatase: hemH (CIT40_03215).

[Riboflavin biosynthesis, plants and bacteria, GTP => riboflavin/FMN/FAD (module M00125, partly present)]
1. GTP => 2,5-Diamino-6-(5-phospho-D-ribosylamino)pyrimidin-4(3H)-one. GTP + 4 H2O <=> Formate + 2,5-Diamino-6-(5-phospho-D-ribosylamino)pyrimidin-4(3H)-one + 2 Orthophosphate (R00425, EC 3.5.4.25). Catalysed by 3,4-dihydroxy 2-butanone 4-phosphate synthase / GTP cyclohydrolase II: ribB (CIT40_07670).
2. 2,5-Diamino-6-(5-phospho-D-ribosylamino)pyrimidin-4(3H)-one => 5-Amino-6-(5'-phosphoribosylamino)uracil. 2,5-Diamino-6-(5-phospho-D-ribosylamino)pyrimidin-4(3H)-one + H2O <=> 5-Amino-6-(5'-phosphoribosylamino)uracil + Ammonia (R03459, EC 3.5.4.26). Catalysed by diaminohydroxyphosphoribosylaminopyrimidine deaminase / 5-amino-6-(5-phosphoribosylamino)uracil reductase: ribD (CIT40_17440).
3. 5-Amino-6-(5'-phosphoribosylamino)uracil => 5-Amino-6-(5'-phospho-D-ribitylamino)uracil. 5-Amino-6-(5'-phospho-D-ribitylamino)uracil + NADP+ <=> 5-Amino-6-(5'-phosphoribosylamino)uracil + NADPH + H+ (R03458, EC 1.1.1.193). Catalysed by diaminohydroxyphosphoribosylaminopyrimidine deaminase / 5-amino-6-(5-phosphoribosylamino)uracil reductase: ribD.
4. 5-Amino-6-(5'-phospho-D-ribitylamino)uracil => 5-Amino-6-(1-D-ribitylamino)uracil. Reaction R07280. No gene is listed for this step.
5. New starting compound: D-Ribulose 5-phosphate => L-3,4-Dihydroxybutan-2-one 4-phosphate. D-Ribulose 5-phosphate <=> L-3,4-Dihydroxybutan-2-one 4-phosphate + Formate (R07281, EC 4.1.99.12). Catalysed by 3,4-dihydroxy 2-butanone 4-phosphate synthase / GTP cyclohydrolase II: ribB.
